LF_bin_3_pep (JianfengLiu1/Biohydrogen_GEMs_iMeta): Terpenoid backbone biosynthesis
Organism: an organism or community that the file does not name
3 reactions and 2 genes.
The model file names no subsystems; reactions are grouped by the subsystem or pathway that their identifiers have in BiGG, VMH, KEGG or MetaCyc, so a group may be only a fragment of its pathway.

- Geranylgeranyl diphosphate + Isopentenyl diphosphate -> All trans Pentaprenyl diphosphate + Diphosphate in the cytosol. Geranylgeranyltranstransferase (EC 2.5.1.81), encoded by LF_bin_3_GM001554.
- Isopentenyl diphosphate + All trans Pentaprenyl diphosphate -> All trans Hexaprenyl diphosphate + Diphosphate in the cytosol. Trans pentaprenyltranstransferase (EC 2.5.1.-), no gene assigned.
- 2-C-methyl-D-erythritol 2,4-cyclodiphosphate + Reduced ferredoxin + H+ <-> Oxidized ferredoxin + 1-hydroxy-2-methyl-2-(E)-butenyl 4-diphosphate + H2O in the cytosol. MECDPDH4E, encoded by LF_bin_3_GM001210.

Genes: LF_bin_3_GM001554, LF_bin_3_GM001210